One subsystem of blankName (saracardoso/Metabolic_Models), a genome-scale metabolic model of Homo sapiens: 84 reactions and 69 genes.

reaction | equation | compartment | EC | gene rule | PMID
MAR07274 | dolichyl-phosphate-D-mannose + G00006 → dolichyl-phosphate + G10595 + H+ | endoplasmic reticulum | 2.4.1.258 | ALG3 | -
MAR07261 | dolichyl-phosphate + H2O → dolichol + Pi | endoplasmic reticulum | 2.4.1.256 | ALG10 | -
Dolichol Diffusion, Human (Uterus) | dolichol [endoplasmic reticulum] → dolichol [cytosol] | several | 3.6.1.43 | - | - Closed in the default model.
MAR07263 | CTP + dolichol → CDP + dolichyl-phosphate + H+ | cytosol | 2.7.1.108 | DOLK | -
MAR07264 | dolichyl-phosphate + UDP-N-acetylglucosamine → N-acetyl-D-glucosaminyldiphosphodolichol + UMP | cytosol | 2.7.8.15 | DPAGT1 | -
MAR07265 | N-acetyl-D-glucosaminyldiphosphodolichol + UDP-N-acetylglucosamine → H+ + N,N-chitobiosyldiphosphodolichol + UDP | cytosol | 2.4.1.141 | ALG13 or ALG14 | -
MAR07266 | GDP-mannose + N,N-chitobiosyldiphosphodolichol → beta-D-mannosyldiacetylchitobiosyldiphosphodolichol + GDP + H+ | cytosol | 2.4.1.142 | ALG1 | -
MAR07267 | beta-D-mannosyldiacetylchitobiosyldiphosphodolichol + GDP-mannose → alpha-D-mannosyl-beta-D-mannosyl-diacetylchitobiosyldiphosphodolichol + GDP + H+ | cytosol | 2.4.1.132 | ALG2 | -
MAR07268 | alpha-D-mannosyl-beta-D-mannosyl-diacetylchitobiosyldiphosphodolichol + GDP-mannose → G00005 + GDP + H+ | cytosol | 2.4.1.257 | ALG2 | -
MAR07269 | G00005 + GDP-mannose → G10526 + GDP + H+ | cytosol | 2.4.1.131 | ALG11 | -
MAR07270 | G10526 + GDP-mannose → G00006 + GDP + H+ | cytosol | 2.4.1.131 | ALG11 | -
MAR07271 | dolichyl-phosphate + GDP-mannose → dolichyl-phosphate-D-mannose + GDP | cytosol | 2.4.1.83 | (DPM1 and DPM2 and DPM3) or ALG12 | -
UDPglucose:Dolichyl-Phosphate Beta-D-Glucosyltransferase (Liver) | dolichyl-phosphate + UDP-glucose → UDP + dolichyl-D-glucosyl-phosphate | cytosol | 2.4.1.117 | ALG5 | 8280060
Dolichyl Beta-D-Glucosyl Phosphate Flippase (Liver) | dolichyl-D-glucosyl-phosphate [cytosol] → dolichyl-D-glucosyl-phosphate [endoplasmic reticulum] | several | - | - | 12137737
MAR07279 | dolichyl-D-glucosyl-phosphate + G00007 → dolichyl-phosphate + G10598 + H+ | endoplasmic reticulum | 2.4.1.267 | ALG6 | -
MAR07278 | dolichyl-phosphate + UDP-glucose → dolichyl-D-glucosyl-phosphate + UDP | endoplasmic reticulum | 2.4.1.117 | ALG5 | -
MAR07280 | dolichyl-D-glucosyl-phosphate + G10598 → dolichyl-phosphate + G10599 + H+ | endoplasmic reticulum | 2.4.1.265 | ALG8 | -
MAR07281 | dolichyl-D-glucosyl-phosphate + G10599 → (Glc)3 (GlcNAc)2 (Man)9 (PP-Dol)1 + dolichyl-phosphate + H+ | endoplasmic reticulum | 2.4.1.256 | ALG10 or ALG10B or ALG8 | -
MAR07285 | (Glc)3 (GlcNAc)2 (Man)9 (PP-Dol)1 + [protein]-L-asparagine → (alpha-D-Glucosyl)3-(alpha-D-mannosyl)8-beta-D-mannosyl-diacetylchitobiosyl-L-asparagine (protein) + dolichyl-diphosphate + H+ | endoplasmic reticulum | 2.4.99.18 | (RPN2 and DAD1 and STT3A and RPN1 and DDOST) or (TUSC3 and RPN2 and DAD1 and STT3B and RPN1 and DDOST) | -
MAR07286 | (alpha-D-Glucosyl)3-(alpha-D-mannosyl)8-beta-D-mannosyl-diacetylchitobiosyl-L-asparagine (protein) + H2O → (alpha-D-Glucosyl)2-(alpha-D-mannosyl)8-beta-D-mannosyl-diacetylchitobiosyl-L-asparagine (protein) + glucose | endoplasmic reticulum | 3.2.1.106 | MOGS | -
MAR07287 | (alpha-D-Glucosyl)2-(alpha-D-mannosyl)8-beta-D-mannosyl-diacetylchitobiosyl-L-asparagine (protein) + H2O → (alpha-D-Glucosyl)-(alpha-D-mannosyl)8-beta-D-mannosyl-diacetylchitobiosyl-L-asparagine (protein) + glucose | endoplasmic reticulum | 3.2.1.84 | GANAB | -
MAR07288 | (alpha-D-Glucosyl)-(alpha-D-mannosyl)8-beta-D-mannosyl-diacetylchitobiosyl-L-asparagine (protein) + H2O → glucosyl-(alpha-D-mannosyl)7-beta-D-mannosyl-diacetylchitobiosyl-L-asparagine, isoform C (protein) + mannose | endoplasmic reticulum | - | - | - Closed in the default model.
MAR07291 | glucosyl-(alpha-D-mannosyl)7-beta-D-mannosyl-diacetylchitobiosyl-L-asparagine, isoform C (protein) + H2O → glucosyl-(alpha-D-mannosyl)6-beta-D-mannosyl-diacetylchitobiosyl-L-asparagine (protein) + mannose | endoplasmic reticulum | 3.2.1.113 | MAN1A1 or MAN1C1 or MAN1B1 or MAN1A2 | - Closed in the default model.
MAR07289 | (alpha-D-Glucosyl)-(alpha-D-mannosyl)8-beta-D-mannosyl-diacetylchitobiosyl-L-asparagine (protein) + H2O → glucosyl-(alpha-D-mannosyl)7-beta-D-mannosyl-diacetylchitobiosyl-L-asparagine, isoform B (protein) + mannose | endoplasmic reticulum | 3.2.1.113 | MAN1A1 or MAN1C1 or MAN1B1 or MAN1A2 | -
MAR07292 | glucosyl-(alpha-D-mannosyl)7-beta-D-mannosyl-diacetylchitobiosyl-L-asparagine, isoform B (protein) + H2O → glucosyl-(alpha-D-mannosyl)6-beta-D-mannosyl-diacetylchitobiosyl-L-asparagine (protein) + mannose | endoplasmic reticulum | - | - | -
MAR07290 | (alpha-D-Glucosyl)-(alpha-D-mannosyl)8-beta-D-mannosyl-diacetylchitobiosyl-L-asparagine (protein) + H2O → (alpha-D-mannosyl)8-beta-D-mannosyl-diacetylchitobiosyl-L-asparagine (protein) + glucose | endoplasmic reticulum | - | - | - Closed in the default model.
MAR07293 | (alpha-D-mannosyl)8-beta-D-mannosyl-diacetylchitobiosyl-L-asparagine (protein) + H2O → (alpha-D-mannosyl)7-beta-D-mannosyl-diacetylchitobiosyl-L-asparagine, isoform B (protein) + mannose | endoplasmic reticulum | 3.2.1.113 | MAN1A1 or MAN1C1 or MAN1B1 or MAN1A2 | - Closed in the default model.
MAR08691 | dolichyl-diphosphate + H2O → dolichyl-phosphate + H+ + Pi | endoplasmic reticulum | - | DOLPP1 | -
MAR08692 | dolichyl-D-glucosyl-phosphate + H2O → dolichyl-phosphate + glucose + H+ | endoplasmic reticulum | - | - | - Closed in the default model.
MAR07275 | dolichyl-phosphate-D-mannose + G10595 → dolichyl-phosphate + G10596 + H+ | endoplasmic reticulum | 2.4.1.259 | (DPM1 and DPM2 and DPM3) or ALG9 | -
MAR07276 | dolichyl-phosphate-D-mannose + G10596 → dolichyl-phosphate + G10597 + H+ | endoplasmic reticulum | 2.4.1.260 | ALG12 or ALG3 | -
MAR07277 | dolichyl-phosphate-D-mannose + G10597 → dolichyl-phosphate + G00007 + H+ | endoplasmic reticulum | 2.4.1.261 | ALG9 | -
MAR07301 | (alpha-D-Glucosyl)3-(alpha-D-mannosyl)8-beta-D-mannosyl-diacetylchitobiosyl-L-asparagine (protein) + 4 H2O → (alpha-D-mannosyl)7-beta-D-mannosyl-diacetylchitobiosyl-L-asparagine, isoform A (protein) + 3 glucose + mannose | Golgi apparatus | - | - | - Closed in the default model.
MAR07310 | (alpha-D-mannosyl)7-beta-D-mannosyl-diacetylchitobiosyl-L-asparagine, isoform A (protein) + H2O → (alpha-D-mannosyl)6-beta-D-mannosyl-diacetylchitobiosyl-L-asparagine (protein) (A) + mannose | Golgi apparatus | 3.2.1.113 | MAN1A1 or MAN1C1 or MAN1B1 or MAN1A2 | - Closed in the default model.
MAR07315 | (alpha-D-mannosyl)6-beta-D-mannosyl-diacetylchitobiosyl-L-asparagine (protein) (A) + H2O → (alpha-D-mannosyl)5-beta-D-mannosyl-diacetylchitobiosyl-L-asparagine (protein) (C) + mannose | Golgi apparatus | 3.2.1.113 | MAN1A1 or MAN1C1 or MAN1B1 or MAN1A2 | - Closed in the default model.
MAR07320 | (alpha-D-mannosyl)5-beta-D-mannosyl-diacetylchitobiosyl-L-asparagine (protein) (C) + H2O → (alpha-D-mannosyl)4-beta-D-mannosyl-diacetylchitobiosyl-L-asparagine (protein) + mannose | Golgi apparatus | 3.2.1.113 | MAN1A1 or MAN1C1 or MAN1B1 or MAN1A2 | - Closed in the default model.
MAR07323 | (alpha-D-mannosyl)4-beta-D-mannosyl-diacetylchitobiosyl-L-asparagine (protein) + UDP-N-acetylglucosamine → H+ + nm4masn + UDP | Golgi apparatus | 2.4.1.101 | MGAT1 | -
MAR07324 | 2 H2O + nm4masn → 2 mannose + nm2masn | Golgi apparatus | 3.2.1.114 | MAN2A1 or MAN2A2 | -
MAR07325 | nm2masn + UDP-N-acetylglucosamine → H+ + n2m2masn + UDP | Golgi apparatus | 2.4.1.143 | MGAT2 | -
MAR07326 | n2m2masn + UDP-N-acetylglucosamine → H+ + n2m2nmasn + UDP | Golgi apparatus | 2.4.1.144 | MGAT3 | -
MAR07327 | n2m2masn + UDP-N-acetylglucosamine → G00020 + H+ + UDP | Golgi apparatus | 2.4.1.145 | MGAT4A or MGAT4B or MGAT4C | - Closed in the default model.
MAR07328 | G00020 + UDP-N-acetylglucosamine → G00021 + H+ + UDP | Golgi apparatus | 2.4.1.155 | MGAT5 | - Closed in the default model.
MAR07329 | G00021 + UDP-N-acetylglucosamine → G00022 + H+ + UDP | Golgi apparatus | 2.4.1.201 | MGAT4C | 10570912 Closed in the default model.
MAR07332 | GDP-L-fucose + n2m2masn → fn2m2masn + GDP + H+ | Golgi apparatus | 2.4.1.68 | FUT8 | -
MAR07333 | fn2m2masn + 2 UDP-galactose → 2 H+ + l2fn2m2masn + 2 UDP | Golgi apparatus | 2.4.1.38 | B4GALT1 or B4GALT2 or B4GALT5 or B4GALT3 | -
MAR07334 | 2 CMP-N-acetylneuraminate + l2fn2m2masn → 2 CMP + 2 H+ + PA6 | Golgi apparatus | 2.4.99.1 | ST6GAL1 or ST6GAL2 | -
MAR08693 | n2m2masn + UDP-N-acetylglucosamine → H+ + n3m2masn + UDP | Golgi apparatus | 2.4.1.145 | MGAT4A or MGAT4B or MGAT4C | - Closed in the default model.
MAR08694 | n3m2masn + UDP-N-acetylglucosamine → H+ + n4m2masn + UDP | Golgi apparatus | 2.4.1.155 | MGAT5 | - Closed in the default model.
MAR08695 | n4m2masn + UDP-N-acetylglucosamine → H+ + n5m2masn + UDP | Golgi apparatus | - | - | - Closed in the default model.
MAR07313 | (alpha-D-mannosyl)7-beta-D-mannosyl-diacetylchitobiosyl-L-asparagine, isoform A (protein) + H2O → (alpha-D-mannosyl)6-beta-D-mannosyl-diacetylchitobiosyl-L-asparagine (protein) (C) + mannose | Golgi apparatus | 3.2.1.113 | MAN1A1 or MAN1C1 or MAN1B1 or MAN1A2 | - Closed in the default model.
MAR07319 | (alpha-D-mannosyl)6-beta-D-mannosyl-diacetylchitobiosyl-L-asparagine (protein) (C) + H2O → (alpha-D-mannosyl)5-beta-D-mannosyl-diacetylchitobiosyl-L-asparagine (protein) (C) + mannose | Golgi apparatus | 3.2.1.113 | MAN1A1 or MAN1C1 or MAN1B1 or MAN1A2 | - Closed in the default model.
MAR07302 | (alpha-D-Glucosyl)2-(alpha-D-mannosyl)8-beta-D-mannosyl-diacetylchitobiosyl-L-asparagine (protein) + 3 H2O → (alpha-D-mannosyl)7-beta-D-mannosyl-diacetylchitobiosyl-L-asparagine, isoform A (protein) + 2 glucose + mannose | Golgi apparatus | - | - | - Closed in the default model.
MAR07303 | (alpha-D-Glucosyl)-(alpha-D-mannosyl)8-beta-D-mannosyl-diacetylchitobiosyl-L-asparagine (protein) + 2 H2O → (alpha-D-mannosyl)7-beta-D-mannosyl-diacetylchitobiosyl-L-asparagine, isoform A (protein) + glucose + mannose | Golgi apparatus | - | - | - Closed in the default model.
MAR07304 | glucosyl-(alpha-D-mannosyl)7-beta-D-mannosyl-diacetylchitobiosyl-L-asparagine, isoform C (protein) + 2 H2O → (alpha-D-mannosyl)6-beta-D-mannosyl-diacetylchitobiosyl-L-asparagine (protein) (C) + glucose + mannose | Golgi apparatus | - | - | - Closed in the default model.
MAR07305 | glucosyl-(alpha-D-mannosyl)7-beta-D-mannosyl-diacetylchitobiosyl-L-asparagine, isoform B (protein) + 2 H2O → (alpha-D-mannosyl)6-beta-D-mannosyl-diacetylchitobiosyl-L-asparagine (protein) (B2) + glucose + mannose | Golgi apparatus | - | - | - Closed in the default model.
MAR07317 | (alpha-D-mannosyl)6-beta-D-mannosyl-diacetylchitobiosyl-L-asparagine (protein) (B2) + H2O → (alpha-D-mannosyl)5-beta-D-mannosyl-diacetylchitobiosyl-L-asparagine (protein) (B1) + mannose | Golgi apparatus | 3.2.1.113 | MAN1A1 or MAN1C1 or MAN1B1 or MAN1A2 | - Closed in the default model.
MAR07321 | (alpha-D-mannosyl)5-beta-D-mannosyl-diacetylchitobiosyl-L-asparagine (protein) (B1) + H2O → (alpha-D-mannosyl)4-beta-D-mannosyl-diacetylchitobiosyl-L-asparagine (protein) + mannose | Golgi apparatus | 3.2.1.113 | MAN1A1 or MAN1C1 or MAN1B1 or MAN1A2 | -
MAR07318 | (alpha-D-mannosyl)6-beta-D-mannosyl-diacetylchitobiosyl-L-asparagine (protein) (B2) + H2O → (alpha-D-mannosyl)5-beta-D-mannosyl-diacetylchitobiosyl-L-asparagine (protein) (B2) + mannose | Golgi apparatus | 3.2.1.113 | MAN1A1 or MAN1C1 or MAN1B1 or MAN1A2 | - Closed in the default model.
MAR07322 | (alpha-D-mannosyl)5-beta-D-mannosyl-diacetylchitobiosyl-L-asparagine (protein) (B2) + H2O → (alpha-D-mannosyl)4-beta-D-mannosyl-diacetylchitobiosyl-L-asparagine (protein) + mannose | Golgi apparatus | 3.2.1.113 | MAN1A1 or MAN1C1 or MAN1B1 or MAN1A2 | - Closed in the default model.
MAR07306 | glucosyl-(alpha-D-mannosyl)6-beta-D-mannosyl-diacetylchitobiosyl-L-asparagine (protein) + 2 H2O → (alpha-D-mannosyl)5-beta-D-mannosyl-diacetylchitobiosyl-L-asparagine (protein) (B1) + glucose + mannose | Golgi apparatus | - | - | -
MAR07308 | (alpha-D-mannosyl)8-beta-D-mannosyl-diacetylchitobiosyl-L-asparagine (protein) + H2O → (alpha-D-mannosyl)7-beta-D-mannosyl-diacetylchitobiosyl-L-asparagine, isoform A (protein) + mannose | Golgi apparatus | 3.2.1.113 | MAN1A1 or MAN1C1 or MAN1B1 or MAN1A2 | - Closed in the default model.
MAR07309 | (alpha-D-mannosyl)8-beta-D-mannosyl-diacetylchitobiosyl-L-asparagine (protein) + H2O → (alpha-D-mannosyl)7-beta-D-mannosyl-diacetylchitobiosyl-L-asparagine, isoform C (protein) + mannose | Golgi apparatus | 3.2.1.113 | MAN1A1 or MAN1C1 or MAN1B1 or MAN1A2 | - Closed in the default model.
MAR07314 | (alpha-D-mannosyl)7-beta-D-mannosyl-diacetylchitobiosyl-L-asparagine, isoform C (protein) + H2O → (alpha-D-mannosyl)6-beta-D-mannosyl-diacetylchitobiosyl-L-asparagine (protein) (C) + mannose | Golgi apparatus | 3.2.1.113 | MAN1A1 or MAN1C1 or MAN1B1 or MAN1A2 | - Closed in the default model.
MAR07311 | (alpha-D-mannosyl)7-beta-D-mannosyl-diacetylchitobiosyl-L-asparagine, isoform B (protein) + H2O → (alpha-D-mannosyl)6-beta-D-mannosyl-diacetylchitobiosyl-L-asparagine (protein) (B1) + mannose | Golgi apparatus | 3.2.1.113 | MAN1A1 or MAN1C1 or MAN1B1 or MAN1A2 | - Closed in the default model.
MAR07316 | (alpha-D-mannosyl)6-beta-D-mannosyl-diacetylchitobiosyl-L-asparagine (protein) (B1) + H2O → (alpha-D-mannosyl)5-beta-D-mannosyl-diacetylchitobiosyl-L-asparagine (protein) (B1) + mannose | Golgi apparatus | 3.2.1.113 | MAN1A1 or MAN1C1 or MAN1B1 or MAN1A2 | - Closed in the default model.
MAR07312 | (alpha-D-mannosyl)7-beta-D-mannosyl-diacetylchitobiosyl-L-asparagine, isoform B (protein) + H2O → (alpha-D-mannosyl)6-beta-D-mannosyl-diacetylchitobiosyl-L-asparagine (protein) (B2) + mannose | Golgi apparatus | 3.2.1.113 | MAN1A1 or MAN1C1 or MAN1B1 or MAN1A2 | - Closed in the default model.
MAR07580 | H2O + PA6 → 6-deoxy-L-galactose + de-Fuc form of PA6 | extracellular | 3.2.1.51 | FUCA2 or FUCA1 | -
MAR07582 | H2O + PA6 → 6-deoxy-L-galactose + de-Fuc form of PA6 | lysosome | 3.2.1.51 | FUCA2 or FUCA1 | -
MAR07574 | de-Fuc form of PA6 + H2O → [protein]-L-asparagine + de-Fuc form of PA6 (wo peptide linkage) | lysosome | 3.5.1.26 | AGA | -
MAR07575 | de-Fuc form of PA6 (wo peptide linkage) + H2O → de-Fuc, GlcNAc removed PA6 (wo peptide linkage) + N-acetylglucosamine | lysosome | 3.2.1.96 | ENGASE | -
MAR07576 | de-Fuc, GlcNAc removed PA6 (wo peptide linkage) + 2 H2O → l2n2m2mn + 2 N-acetylneuraminate | lysosome | 3.4.16.5, 3.2.1.18, 3.2.1.23 | CTSA or NEU2 or NEU3 or GLB1 or NEU4 or NEU1 | -
MAR07577 | 2 H2O + l2n2m2mn → 2 galactose + n2m2mn | lysosome | 3.1.6.4, 3.2.1.18, 3.2.1.23, 3.4.16.5 | CTSA and GALNS and GLB1 and NEU1 | -
MAR07578 | 2 H2O + n2m2mn → (alpha-D-mannosyl)2-beta-D-mannosyl-N-acetylglucosamine + 2 N-acetylglucosamine | lysosome | 3.2.1.52 | HEXB or HEXD or HEXA | -
MAR07428 | (alpha-D-mannosyl)2-beta-D-mannosyl-N-acetylglucosamine + 2 H2O → beta-1,4-mannose-N-acetylglucosamine + 2 mannose | lysosome | 3.2.1.24 | MAN2B2 or MAN2B1 or MAN2C1 | -
MAR07429 | beta-1,4-mannose-N-acetylglucosamine + H2O → mannose + N-acetylglucosamine | lysosome | 3.2.1.25 | MANBA | -
MAR07585 | H2O + n2m2nmasn → [protein]-L-asparagine + n2m2nm | lysosome | 3.5.1.26 | AGA | -
MAR07586 | H2O + n2m2nm → n2m2nmn + N-acetylglucosamine | lysosome | - | ENGASE | -
MAR07587 | 3 H2O + n2m2nmn → (alpha-D-mannosyl)2-beta-D-mannosyl-N-acetylglucosamine + 3 N-acetylglucosamine | lysosome | 3.2.1.52 | HEXB or HEXD or HEXA | -
MAR01532 | PPi + trans,trans,cis-geranyl-geranyl-pp ⇌ dimethylallyl-PP + farnesyl-PP | cytosol | 2.5.1.10 | GGPS1 or FDPS | 9741684, 9054372
Farnesyltranstransferase (Trans, Trans, Cis-Geranylgeranyl Diphosphate-Generating) | farnesyl-PP + isopentenyl-pPP → PPi + trans,trans,cis-geranyl-geranyl-pp | cytosol | 6.3.2.17 | - | - Closed in the default model.
MAR07254 | 16 isopentenyl-pPP + trans,trans,cis-geranyl-geranyl-pp → dehydrodolichol-diphosphate + 16 PPi | cytosol | 2.5.1.87 | DHDDS | -
MAR07258 | dehydrodolichol-diphosphate + H2O → dehydrodolichol-phosphate + H+ + Pi | cytosol | - | - | -
MAR07259 | dehydrodolichol-phosphate + H2O → dehydrodolichol + Pi | cytosol | - | - | -
MAR07260 | dehydrodolichol + H+ + NADPH → dolichol + NADP+ | cytosol | - | - | -

Subsystem: N-glycan metabolism